. (ModelSEED/MicrobiomeNotebooks): Exchange and demand reactions
Organism: Holdemania filiformis DSM 12042
79 reactions.

Boundary reactions, extracellular, both ways: Phosphonate; Glycerol-3-phosphate; O2; Dulcose; GLUM; Melibiose; Pyruvate; fe3; CO2; Putrescine; Ferrichrome; Sulfate; Mg; (R)-1,2-Propanediol; L-Ascorbate; Cu2+; Salicin; Methanol; Amylotriose; D-Mannitol; L-methionine R-oxide; Tetrathionate; H+; BIOT; Zn2+; BET; NH3; CELB; Galactose; L-Leucine; D-Fructose; L-Arginine; L-Methionine; Enterobactin; L-Alanine; Sulfite; Fe2+; TRHL; H2O; Maltose; N-Acetyl-D-glucosamine; Maltohexaose; L-Valine; Spermidine; Fe-enterochlin; Hg2+; D-Mannose; D-Glucose; ARSENOBETAINE; Cys-Gly; Na+; Cd2+; Oxalate; Ornithine; Acetaldehyde; Formate; Gly-Cys; L-Isoleucine; H2; n-Butanol; D-Lactate; Phosphate; L-Methionine S-oxide; Ursin; Sucrose; Uracil; K+; Riboflavin; PPi; Pb; Ethanol; D-Methionine; D-Alanine; Acetate; Ala-Ala; LACT; chromate.

Boundary reactions, cytosol, leaves the system: Biomass; glycogen(n-1).